One subsystem of 28445.10 (emmamglass/ProbioticsAndWomensHealth), a genome-scale metabolic model of Mycobacterium intermedium: 7 reactions and 24 genes.
The model file names no subsystems; reactions are grouped by the subsystem or pathway that their identifiers have in BiGG, VMH, KEGG or MetaCyc, so a group may be only a fragment of its pathway.
The model names genes by KEGG entries, such as rpb:RPB_1148. These are probably homologs, not this organism's own genes.

1. Alcohol:Nad+ Oxidoreductase, EC 1.1.1.1
   (2-Naphthyl)methanol + NAD <=> 2-Naphthaldehyde + NADH + H+  (cytosol)
   Genes: rpb:RPB_1148 or gpo:GPOL_c28920 or mtua:CSH63_14830 or mmal:CKJ54_02925 or bts:Btus_1061 or rha:RHA1_ro11170 or mdx:BTO20_12475 or bpe:BP0777 or mfj:MFLOJ_41770 or nfa:NFA_35620 or pca:Pcar_2506 or myo:OEM_49560 or laj:A0128_04240 or toy:FO059_07865 or mkn:MKAN_22935 or nco:AAW31_04245 or mcx:BN42_30125 or mft:XA26_38970 or mmi:MMAR_2782 or psim:KR76_22225

2. 1-Hydroxymethylnaphthalene:Nad+ Oxidoreductase, EC 1.1.1.1
   1-Naphthalenemethanol + NAD <=> 1-Naphthaldehyde + NADH + H+  (cytosol)
   Genes: rpb:RPB_1148 or gpo:GPOL_c28920 or mtua:CSH63_14830 or mmal:CKJ54_02925 or bts:Btus_1061 or rha:RHA1_ro11170 or mdx:BTO20_12475 or bpe:BP0777 or mfj:MFLOJ_41770 or nfa:NFA_35620 or pca:Pcar_2506 or myo:OEM_49560 or laj:A0128_04240 or toy:FO059_07865 or mkn:MKAN_22935 or nco:AAW31_04245 or mcx:BN42_30125 or mft:XA26_38970 or mmi:MMAR_2782 or psim:KR76_22225

3. rxn07523, EC 1.14.13.-, 1.14.13.172
   SALC + NADH + O2 + H+ => H2O + NAD + Gentisate  (cytosol)
   Genes: bpx:BUPH_04467

4. Salicylate,Nadph:Oxygen Oxidoreductase (5-Hydroxylating), EC 1.14.13.-
   NADPH + O2 + H+ + SALC => H2O + NADP + Gentisate  (cytosol)
   Genes: bpx:BUPH_04467

5. Salicylate,Nadh:Oxygen Oxidoreductase (1-Hydroxylating,Decarboxylating), EC 1.14.13.1
   m-Cresotic acid + NADH + O2 + 2 H+ => 4-Methylcatechol + H2O + NAD + CO2  (cytosol)
   Genes: spot:G6548_09155 or nao:Y958_29005 or sge:DWG14_07166

6. Salicylate,Nadh:Oxygen Oxidoreductase (1-Hydroxylating,Decarboxylating), EC 1.14.13.1
   3-Methylsalicylate + NADH + O2 + 2 H+ => 3-Methylcatechol + H2O + NAD + CO2  (cytosol)
   Genes: spot:G6548_09155 or nao:Y958_29005 or sge:DWG14_07166

7. Salicylate,Nadh:Oxygen Oxidoreductase (1-Hydroxylating,Decarboxylating), EC 1.14.13.1
   4-Hydroxymethylsalicylate + NADH + O2 + 2 H+ => 4-Hydroxymethylcatechol + H2O + NAD + CO2  (cytosol)
   Genes: spot:G6548_09155 or nao:Y958_29005 or sge:DWG14_07166

Subsystem: Naphthalene degradation